One subsystem of 1951451.0 (lanl/friendlyNets), a genome-scale metabolic model of Atopobiaceae bacterium UBA1025: 14 reactions and 19 genes.
The model file names no subsystems; reactions are grouped by the subsystem or pathway that their identifiers have in BiGG, VMH, KEGG or MetaCyc, so a group may be only a fragment of its pathway.

- Oxaloacetate + ATP → CO2 + Phosphoenolpyruvate + ADP in the cytosol. ATP:oxaloacetate carboxy-lyase (transphosphorylating;phosphoenolpyruvate-forming) (EC 4.1.1.49), encoded by MCR4871667.1.
- H2O + Salicin-6P → beta-D-Glucose 6-phosphate + Saligenin in the cytosol. Salicin 6-phosphate glucohydrolase (EC 3.2.1.86), encoded by MCR4871091.1.
- beta-D-Glucose 6-phosphate ⇌ D-fructose-6-phosphate in the cytosol. beta-D-Glucose 6-phosphate ketol-isomerase (EC 5.3.1.9), encoded by MCR4871837.1 or MCR4869796.1.
- Glyceraldehyde3-phosphate + NAD + Phosphate ⇌ 1,3-Bisphospho-D-glycerate + NADH + H+ in the cytosol. D-Glyceraldehyde-3-phosphate:NAD+ oxidoreductase(phosphorylating) (EC 1.2.1.12, 1.2.1.59), encoded by MCR4870663.1.
- ATP + 3-Phosphoglycerate ⇌ ADP + 1,3-Bisphospho-D-glycerate in the cytosol. ATP:3-phospho-D-glycerate 1-phosphotransferase (EC 2.7.2.3), encoded by MCR4870662.1.
- NAD + L-Lactate ⇌ NADH + Pyruvate + H+ in the cytosol. (S)-Lactate:NAD+ oxidoreductase (EC 1.1.1.27), encoded by MCR4870704.1.
- ATP + Pyruvate → ADP + Phosphoenolpyruvate + H+ in the cytosol. ATP:pyruvate 2-O-phosphotransferase (EC 2.7.1.40), encoded by MCR4869996.1 or MCR4870959.1.
- Glyceraldehyde3-phosphate ⇌ Glycerone-phosphate in the cytosol. D-glyceraldehyde-3-phosphate aldose-ketose-isomerase (EC 5.3.1.1), encoded by MCR4870661.1.
- H2O + Arbutin-6P → Quinol + beta-D-Glucose 6-phosphate in the cytosol. Arbutin 6-phosphate glucohydrolase (EC 3.2.1.86), encoded by MCR4871091.1.
- 2-Phospho-D-glycerate ⇌ 3-Phosphoglycerate in the cytosol. 2-Phospho-D-glycerate 2,3-phosphomutase (EC 5.4.2.1, 5.4.2.11, 5.4.2.12), encoded by MCR4871157.1.
- Ethanol + NAD ⇌ NADH + H+ + Acetaldehyde in the cytosol. Ethanol:NAD+ oxidoreductase (EC 1.1.1.1, 1.1.1.71), encoded by MCR4869929.1 or MCR4869933.1 or MCR4870231.1 or MCR4870535.1.
- ATP + CoA + Acetate → PPi + AMP + Acetyl-CoA + H+ in the cytosol. Acetate:CoA ligase (AMP-forming) (EC 6.2.1.1), encoded by MCR4870249.1 or MCR4871449.1.
- Glucose-1-phosphate ⇌ D-glucose-6-phosphate in the cytosol. alpha-D-Glucose 1-phosphate 1,6-phosphomutase (EC 5.4.2.2, 5.4.2.5), encoded by MCR4871709.1.
- D-Glucose ⇌ beta-D-Glucose in the cytosol. D-glucose 1-epimerase (EC 5.1.3.3), encoded by MCR4870043.1.

Subsystem: Glycolysis / Gluconeogenesis